KBase model GCF_000023125.1: Naphthalene degradation
Organism: Dyadobacter fermentans DSM 18053
3 reactions and 1 gene.
The model file names no subsystems; reactions are grouped by the subsystem or pathway that their identifiers have in BiGG, VMH, KEGG or MetaCyc, so a group may be only a fragment of its pathway.

- NADH + O2 + 2 H+ + 3-Methylsalicylate → H2O + NAD + CO2 + 3-Methylcatechol in the cytosol. salicylate,NADH:oxygen oxidoreductase (1-hydroxylating,decarboxylating) (EC 1.14.13.1), encoded by DFER_RS11115.
- NADH + O2 + 2 H+ + m-Cresotic acid → H2O + NAD + CO2 + 4-Methylcatechol in the cytosol. salicylate,NADH:oxygen oxidoreductase (1-hydroxylating,decarboxylating) (EC 1.14.13.1), encoded by DFER_RS11115.
- NADH + O2 + 2 H+ + 4-Hydroxymethylsalicylate → H2O + NAD + CO2 + 4-Hydroxymethylcatechol in the cytosol. salicylate,NADH:oxygen oxidoreductase (1-hydroxylating,decarboxylating) (EC 1.14.13.1), encoded by DFER_RS11115.